Cardiolipin Biosynthesis CL(16:0/20:5(5Z,8Z,11Z,14Z,17Z)/16:1(9Z)/16:0) (SMP0207576)

Organism: Homo sapiens
Category: Metabolite Pathway / Metabolic

Summary:
Cardiolipin (CL) is an important component of the inner mitochondrial membrane where it constitutes about 20% of the total lipid composition. It is essential for the optimal function of numerous enzymes that are involved in mitochondrial energy metabolism (Wikipedia). Cardiolipin biosynthesis occurs mainly in the mitochondria, but there also exists an alternative synthesis route for CDP-diacylglycerol that takes place in the endoplasmic reticulum. This second route may supplement this pathway. All membrane-localized enzymes are coloured dark green in the image. First, dihydroxyacetone phosphate (or glycerone phosphate) from glycolysis is used by the cytosolic enzyme glycerol-3-phosphate dehydrogenase [NAD(+)] to synthesize sn-glycerol 3-phosphate. Second, the mitochondrial outer membrane enzyme glycerol-3-phosphate acyltransferase esterifies an acyl-group to the sn-1 position of sn-glycerol 3-phosphate to form 1-acyl-sn-glycerol 3-phosphate (lysophosphatidic acid or LPA). Third, the enzyme 1-acyl-sn-glycerol-3-phosphate acyltransferase converts LPA into phosphatidic acid (PA or 1,2-diacyl-sn-glycerol 3-phosphate) by esterifying an acyl-group to the sn-2 position of the glycerol backbone. PA is then transferred to the inner mitochondrial membrane to continue cardiolipin synthesis. Fourth, magnesium-dependent phosphatidate cytidylyltransferase catalyzes the conversion of PA into CDP-diacylglycerol. Fifth, CDP-diacylglycerol--glycerol-3-phosphate 3-phosphatidyltransferase synthesizes phosphatidylglycerophosphate (PGP). Sixth, phosphatidylglycerophosphatase and protein-tyrosine phosphatase dephosphorylates PGP to form phosphatidylglycerol (PG). Last, cardiolipin synthase catalyzes the synthesis of cardiolipin by transferring a phosphatidyl group from a second CDP-diacylglycerol to PG. It requires a divalent metal cation cofactor.

Reactions among these elements:
1. Dihydroxyacetone phosphate + NADH => Glycerol 3-phosphate + NAD; catalysed by Glycerol-3-phosphate dehydrogenase [NAD(+)], cytoplasmic (GPD1)
2. CDP-DG(16:0/20:5(5Z,8Z,11Z,14Z,17Z)) + Glycerol 3-phosphate => PGP(16:0/20:5(5Z,8Z,11Z,14Z,17Z)) + Cytidine monophosphate; catalysed by CDP-diacylglycerol--glycerol-3-phosphate 3-phosphatidyltransferase, mitochondrial
3. LysoPA(16:0/0:0) + Eicosapentaenoyl-CoA => Coenzyme A + PA(16:0/20:5(5Z,8Z,11Z,14Z,17Z)); catalysed by 1-Acyl-sn-glycerol-3-phosphate acyltransferase epsilon

Proteins:
Glycerol-3-phosphate dehydrogenase [NAD(+)], cytoplasmic (GPD1, P21695); 1-Acyl-sn-glycerol-3-phosphate acyltransferase epsilon (AGPAT5, Q9NUQ2); Phosphatidate cytidylyltransferase 2 (CDS2, O95674); CDP-diacylglycerol--glycerol-3-phosphate 3-phosphatidyltransferase, mitochondrial (PGS1, Q32NB8); Phosphatidylglycerophosphatase and protein-tyrosine phosphatase 1 (PTPMT1, Q8WUK0); Cardiolipin synthase (CRLS1, Q9UJA2); Glycerol-3-phosphate acyltransferase

Genes in the diagram:
GPAM

Metabolites:
CDP-DG(16:0/20:5(5Z,8Z,11Z,14Z,17Z)); CDP-DG(16:1(9Z)/16:0); Coenzyme A; Cytidine monophosphate; Cytidine triphosphate; Dihydroxyacetone phosphate; Eicosapentaenoyl-CoA; Glycerol 3-phosphate; Hydrogen Ion; LysoPA(16:0/0:0); NAD; NADH; PA(16:0/20:5(5Z,8Z,11Z,14Z,17Z)); PG(16:0/16:0); PGP(16:0/20:5(5Z,8Z,11Z,14Z,17Z)); Phosphate; Pyrophosphate; Water

References:
PMID 16678169, PMID 21173190, PMID 22409430, PMID 18238778, PMID 16460752, PMID 24549054, PMID 7772607, PMID 14702039, PMID 17974005